Pathway: Metabolic pathways - Bacillus sp. LM 4-2 (part 6 of 8)
KEGG pathway balm01100
Organism: Bacillus sp. LM 4-2 (Prokaryotes > Bacteria > Bacilli > Bacillus)
Genes are placed on KEGG's reference pathway by orthology. The organism may not use every step.

Further reactions:
- Pyruvate <=> Acetyl-CoA. Pyruvate + CoA + NAD+ <=> Acetyl-CoA + CO2 + NADH + H+ (R00209, EC 1.2.1.104). Catalysed by pyruvate dehydrogenase E1 component subunit alpha: BsLM_1551; pyruvate dehydrogenase E1 component subunit beta: BsLM_1552, BsLM_1553; dihydrolipoyl dehydrogenase: BsLM_0845, BsLM_1555, BsLM_2360; pyruvate dehydrogenase E2 component (dihydrolipoyllysine-residue acetyltransferase): BsLM_0844, BsLM_1554.
- Pyruvate <=> (S)-Lactate. (S)-Lactate + NAD+ <=> Pyruvate + NADH + H+ (R00703, EC 1.1.1.27). Catalysed by L-lactate dehydrogenase: BsLM_0318.
- Pyruvate <=> L-Cysteine. L-Cysteine + H2O <=> Hydrogen sulfide + Pyruvate + Ammonia (R00782, EC 4.4.1.1, 4.4.1.13). Catalysed by cysteine-S-conjugate beta-lyase: BsLM_1245; cysteine-S-conjugate beta-lyase: BsLM_3138; cystathionine gamma-lyase / homocysteine desulfhydrase: BsLM_2694.
- L-Cystine <=> Thiocysteine. L-Cystine + H2O <=> Pyruvate + Ammonia + Thiocysteine (R02408, EC 4.4.1.1, 4.4.1.13). Catalysed by cysteine-S-conjugate beta-lyase: BsLM_1245; cysteine-S-conjugate beta-lyase: BsLM_3138; cystathionine gamma-lyase / homocysteine desulfhydrase: BsLM_2694.
- L-Cysteate <=> 3-Sulfopyruvate. L-Cysteate + 2-Oxoglutarate <=> 3-Sulfopyruvate + L-Glutamate (R02433, EC 2.6.1.1). Catalysed by aspartate aminotransferase: BsLM_2180; aspartate aminotransferase: BsLM_0997.
- Pyruvate <=> D-Alanine. D-Alanine + 2-Oxoglutarate <=> Pyruvate + D-Glutamate (R01148, EC 2.6.1.21). Catalysed by D-alanine transaminase: BsLM_1007.
- D-Alanine <=> D-Alanyl-D-alanine. ATP + 2 D-Alanine <=> ADP + Orthophosphate + D-Alanyl-D-alanine (R01150, EC 6.3.2.4). Catalysed by D-alanine-D-alanine ligase: BsLM_0482.
- D-Alanine <=> O-D-Alanyl-poly(ribitol phosphate). ATP + D-Alanine + Poly(ribitol phosphate) <=> AMP + Diphosphate + O-D-Alanyl-poly(ribitol phosphate) (R02718, EC 6.1.1.13). Catalysed by D-alanine--poly(phosphoribitol) ligase subunit 1: BsLM_3889; D-alanine--poly(phosphoribitol) ligase subunit 2: BsLM_3891.
- Pyruvate <=> D-Alanine. D-Amino acid + Pyruvate <=> 2-Oxo acid + D-Alanine (R01344, EC 2.6.1.21). Catalysed by D-alanine transaminase: BsLM_1007.
- L-Cysteine <=> D-Cysteine (R00903, EC 5.1.1.10). Catalysed by amino-acid racemase: BsLM_3449.
- 3-Sulfinylpyruvate <=> 3-Sulfino-L-alanine. 3-Sulfino-L-alanine + 2-Oxoglutarate <=> 3-Sulfinylpyruvate + L-Glutamate (R02619, EC 2.6.1.1). Catalysed by aspartate aminotransferase: BsLM_2180; aspartate aminotransferase: BsLM_0997.
- 3-Sulfino-L-alanine <=> L-Cysteine. L-Cysteine + Oxygen <=> 3-Sulfino-L-alanine (R00893, EC 1.13.11.20). Catalysed by cysteine dioxygenase: BsLM_3102.
- L-Cysteine + [Enzyme]-cysteine <=> [Enzyme]-S-sulfanylcysteine. [Enzyme]-cysteine + L-Cysteine <=> [Enzyme]-S-sulfanylcysteine + L-Alanine (R07460, EC 2.8.1.7). Catalysed by cysteine desulfurase: BsLM_2722, BsLM_2763, BsLM_2943.
- Taurine <=> Sulfoacetaldehyde. Taurine + Pyruvate <=> Sulfoacetaldehyde + L-Alanine (R05652, EC 2.6.1.77). Catalysed by taurine-pyruvate aminotransferase: BsLM_0965.
- Mercaptopyruvate <=> L-Cysteine. L-Cysteine + 2-Oxoglutarate <=> Mercaptopyruvate + Glutamate (R00896, EC 2.6.1.1). Catalysed by aspartate aminotransferase: BsLM_2180; aspartate aminotransferase: BsLM_0997.
- Phosphoenolpyruvate <=> Pyruvate. Nucleoside triphosphate + Pyruvate <=> NDP + Phosphoenolpyruvate (R02320, EC 2.7.1.40). Catalysed by pyruvate kinase: BsLM_2898.
- Oxaloacetate <=> L-Aspartate. L-Aspartate + H2O + Oxygen <=> Oxaloacetate + Ammonia + Hydrogen peroxide (R00357, EC 1.4.3.16, 1.4.3.2). Catalysed by L-aspartate oxidase: BsLM_2762; L-amino-acid oxidase: BsLM_2020.
- 2-Oxoglutarate <=> Succinyl-CoA. 2-Oxoglutarate + CoA + NAD+ <=> Succinyl-CoA + CO2 + NADH + H+ (R08549, EC 1.2.1.105). Catalysed by 2-oxoglutarate dehydrogenase E1 component: BsLM_2059; dihydrolipoyl dehydrogenase: BsLM_0845, BsLM_1555, BsLM_2360; 2-oxoglutarate dehydrogenase E2 component (dihydrolipoamide succinyltransferase): BsLM_2058.
- D-Glutamate <=> D-Glutamine. D-Glutamine + H2O <=> D-Glutamate + Ammonia (R01579, EC 3.5.1.2). Catalysed by glutaminase: BsLM_0249, BsLM_1578; phosphoribosylformylglycinamidine synthase subunit PurQ / glutaminase: BsLM_0678.
- L-Glutamine <=> D-Glutamine (R00579, EC 5.1.1.10). Catalysed by amino-acid racemase: BsLM_3449.
- 2-Hydroxy-6-oxoocta-2,4,7-trienoate <=> 3-Vinylcatechol. 3-Vinylcatechol + Oxygen <=> 2-Hydroxy-6-oxoocta-2,4,7-trienoate (R05404, EC 1.13.11.2). Catalysed by catechol 2,3-dioxygenase: BsLM_0860.
- 2-Methylpropanoyl-CoA <=> 2-Methylprop-2-enoyl-CoA. 2-Methylpropanoyl-CoA + Acceptor <=> 2-Methylprop-2-enoyl-CoA + Reduced acceptor (R02661, EC 1.3.8.1). Catalysed by butyryl-CoA dehydrogenase: BsLM_3745.
- (S)-3-Hydroxyisobutyrate <=> (S)-Methylmalonate semialdehyde. (S)-3-Hydroxyisobutyrate + NAD+ <=> (S)-Methylmalonate semialdehyde + NADH + H+ (R05066, EC 1.1.1.31). Catalysed by 3-hydroxyisobutyrate dehydrogenase: BsLM_1485.
- (S)-Methylmalonate semialdehyde <=> Propanoyl-CoA. (S)-Methylmalonate semialdehyde + CoA + NAD+ <=> Propanoyl-CoA + CO2 + NADH + H+ (R00935, EC 1.2.1.27). Catalysed by malonate-semialdehyde dehydrogenase (acetylating) / methylmalonate-semialdehyde dehydrogenase: BsLM_4019.
- (S)-Methylmalonate semialdehyde <=> Methylmalonate. (S)-Methylmalonate semialdehyde + NAD+ + H2O <=> Methylmalonate + NADH + H+ (R03869, EC 1.2.1.3). Catalysed by aldehyde dehydrogenase (NAD+): BsLM_2053, BsLM_3830, BsLM_3922, BsLM_4030.
- (S)-Methylmalonate semialdehyde <=> L-3-Aminoisobutanoate. L-3-Aminoisobutanoate + 2-Oxoglutarate <=> (S)-Methylmalonate semialdehyde + L-Glutamate (R04188, EC 2.6.1.22). Catalysed by 4-aminobutyrate aminotransferase / (S)-3-amino-2-methylpropionate transaminase / 5-aminovalerate transaminase: BsLM_0411.
- 2-Methylpropanoyl-CoA <=> [Dihydrolipoyllysine-residue (2-methylpropanoyl)transferase] S-(2-methylpropanoyl)dihydrolipoyllysine. 2-Methylpropanoyl-CoA + Enzyme N6-(dihydrolipoyl)lysine <=> CoA + [Dihydrolipoyllysine-residue (2-methylpropanoyl)transferase] S-(2-methylpropanoyl)dihydrolipoyllysine (R02662, EC 2.3.1.168). Catalysed by 2-oxoisovalerate dehydrogenase E2 component (dihydrolipoyl transacylase): BsLM_2357.
- D-Phenylalanine <=> Phenylpyruvate. D-Phenylalanine + 2-Oxoglutarate <=> Phenylpyruvate + D-Glutamate (R01582, EC 2.6.1.21). Catalysed by D-alanine transaminase: BsLM_1007.
- L-Phenylalanine <=> Phenylpyruvate. L-Phenylalanine + H2O + Oxygen <=> Phenylpyruvate + Ammonia + Hydrogen peroxide (R00689, EC 1.4.3.2). Catalysed by L-amino-acid oxidase: BsLM_2020.
- 4-Hydroxyphenylacetate <=> 3,4-Dihydroxyphenylacetate. 4-Hydroxyphenylacetate + Oxygen + NADH + H+ <=> 3,4-Dihydroxyphenylacetate + NAD+ + H2O (R02698, EC 1.14.14.9). Catalysed by 4-hydroxyphenylacetate 3-monooxygenase: BsLM_1985.
- 4-Hydroxy-3-methoxy-benzaldehyde <=> Vanillate. 4-Hydroxy-3-methoxy-benzaldehyde + NAD+ + H2O <=> Vanillate + NADH + H+ (R05699, EC 1.2.1.67). Catalysed by vanillin dehydrogenase: BsLM_0775.
- Itaconate <=> Itaconyl-CoA. ATP + Itaconate + CoA <=> ADP + Orthophosphate + Itaconyl-CoA (R02404, EC 6.2.1.5). Catalysed by succinyl-CoA synthetase alpha subunit: BsLM_1707; succinyl-CoA synthetase beta subunit: BsLM_1706.
- Glycerone phosphate <=> Methylglyoxal. Glycerone phosphate <=> Methylglyoxal + Orthophosphate (R01016, EC 4.2.3.3). Catalysed by methylglyoxal synthase: BsLM_2191.
- Glycerone phosphate <=> 2-Deoxy-5-keto-D-gluconic acid 6-phosphate. 2-Deoxy-5-keto-D-gluconic acid 6-phosphate <=> 3-Oxopropanoate + Glycerone phosphate (R05378, EC 4.1.2.29). Catalysed by 6-phospho-5-dehydro-2-deoxy-D-gluconate aldolase: BsLM_4010.
- 2-Deoxy-5-keto-D-gluconic acid 6-phosphate <=> 2-Deoxy-5-keto-D-gluconic acid. 2-Deoxy-5-keto-D-gluconic acid + ATP <=> 2-Deoxy-5-keto-D-gluconic acid 6-phosphate + ADP (R05661, EC 2.7.1.92). Catalysed by 5-dehydro-2-deoxygluconokinase: BsLM_4017.
- D-Ribulose 5-phosphate <=> D-Ribulose. ATP + D-Ribulose <=> ADP + D-Ribulose 5-phosphate (R01526, EC 2.7.1.16). Catalysed by L-ribulokinase: BsLM_2859.
- GTP <=> Guanosine 3'-diphosphate 5'-triphosphate. ATP + GTP <=> AMP + Guanosine 3'-diphosphate 5'-triphosphate (R00429, EC 2.7.6.5). Catalysed by GTP diphosphokinase / guanosine-3',5'-bis(diphosphate) 3'-diphosphatase: BsLM_2732; GTP pyrophosphokinase: BsLM_1214, BsLM_3885.
- Guanosine 3',5'-bis(diphosphate) <=> GDP. Guanosine 3',5'-bis(diphosphate) + H2O <=> GDP + Diphosphate (R00336, EC 3.1.7.2). Catalysed by GTP diphosphokinase / guanosine-3',5'-bis(diphosphate) 3'-diphosphatase: BsLM_2732.
- GDP <=> GTP. GTP + Pyruvate <=> GDP + Phosphoenolpyruvate (R00430, EC 2.7.1.40). Catalysed by pyruvate kinase: BsLM_2898.
- 3',5'-Cyclic GMP <=> GMP. 3',5'-Cyclic GMP + H2O <=> GMP (R01234, EC 3.1.4.17). Catalysed by 3',5'-cyclic-nucleotide phosphodiesterase: BsLM_1930.
- Guanine <=> GMP. GMP + Diphosphate <=> Guanine + 5-Phospho-alpha-D-ribose 1-diphosphate (R01229, EC 2.4.2.22, 2.4.2.8). Catalysed by hypoxanthine phosphoribosyltransferase: BsLM_0073; xanthine phosphoribosyltransferase: BsLM_2150.
- Xanthine <=> Xanthosine 5'-phosphate. Xanthosine 5'-phosphate + Diphosphate <=> Xanthine + 5-Phospho-alpha-D-ribose 1-diphosphate (R02142, EC 2.4.2.22, 2.4.2.8). Catalysed by hypoxanthine phosphoribosyltransferase: BsLM_0073; xanthine phosphoribosyltransferase: BsLM_2150.
- Xanthosine 5'-phosphate <=> Xanthosine. Xanthosine 5'-phosphate + H2O <=> Xanthosine + Orthophosphate (R02719, EC 3.1.3.5). Catalysed by 5'-nucleotidase: BsLM_3233; 2',3'-cyclic-nucleotide 2'-phosphodiesterase / 3'-nucleotidase / 5'-nucleotidase: BsLM_0818.
- Xanthosine <=> Xanthine. Xanthosine + Orthophosphate <=> Xanthine + alpha-D-Ribose 1-phosphate (R02297, EC 2.4.2.1). Catalysed by purine-nucleoside phosphorylase: BsLM_2299; purine-nucleoside phosphorylase: BsLM_2086.
- dGTP <=> dGMP. dGTP + H2O <=> dGMP + Diphosphate (R01855, EC 3.6.1.-). Catalysed by XTP/dITP diphosphohydrolase: BsLM_2815.
- Deoxyguanosine <=> dGMP. ATP + Deoxyguanosine <=> ADP + dGMP (R01967, EC 2.7.1.113). Catalysed by deoxyguanosine kinase: BsLM_0018.
- Deoxyguanosine <=> dGMP. dGMP + H2O <=> Deoxyguanosine + Orthophosphate (R01968, EC 3.1.3.5). Catalysed by 5'-nucleotidase: BsLM_3233; 2',3'-cyclic-nucleotide 2'-phosphodiesterase / 3'-nucleotidase / 5'-nucleotidase: BsLM_0818.
- Deoxyguanosine <=> Guanine. Deoxyguanosine + Orthophosphate <=> Guanine + 2-Deoxy-D-ribose 1-phosphate (R01969, EC 2.4.2.1). Catalysed by purine-nucleoside phosphorylase: BsLM_2299; purine-nucleoside phosphorylase: BsLM_2086.
- Dihydrofolate <=> Folate. Dihydrofolate + NAD+ <=> Folate + NADH + H+ (R02235, EC 1.5.1.3). Catalysed by dihydrofolate reductase: BsLM_2123.
- Folate <=> Tetrahydrofolate. Tetrahydrofolate + 2 NAD+ <=> Folate + 2 NADH + 2 H+ (R00937, EC 1.5.1.3). Catalysed by dihydrofolate reductase: BsLM_2123.
- Tetrahydrofolate <=> 10-Formyltetrahydrofolate. 10-Formyltetrahydrofolate + H2O <=> Formate + Tetrahydrofolate (R00944, EC 3.5.1.10). Catalysed by formyltetrahydrofolate deformylase: BsLM_1385.
- Folinic acid <=> 5,10-Methenyltetrahydrofolate. ATP + Folinic acid + H+ <=> ADP + Orthophosphate + 5,10-Methenyltetrahydrofolate (R02301, EC 6.3.3.2). Catalysed by 5-formyltetrahydrofolate cyclo-ligase: BsLM_2447.
- Tetrahydrofolate <=> 10-Formyltetrahydrofolate. L-Methionyl-tRNA + 10-Formyltetrahydrofolate <=> Tetrahydrofolate + N-Formylmethionyl-tRNA (R03940, EC 2.1.2.9). Catalysed by methionyl-tRNA formyltransferase: BsLM_1671.
- Tetrahydrofolate <=> 5,10-Methenyltetrahydrofolate. 5'-Phosphoribosylglycinamide + 5,10-Methenyltetrahydrofolate + H2O <=> 5'-Phosphoribosyl-N-formylglycinamide + Tetrahydrofolate (R04326, EC 2.1.2.2). Catalysed by phosphoribosylglycinamide formyltransferase 1: BsLM_0682.
- Folate <=> Tetrahydrofolate. Tetrahydrofolate + 2 NADP+ <=> Folate + 2 NADPH + 2 H+ (R00940, EC 1.5.1.3). Catalysed by dihydrofolate reductase: BsLM_2123.
- Dihydrofolate <=> Folate. Dihydrofolate + NADP+ <=> Folate + NADPH + H+ (R02236, EC 1.5.1.3). Catalysed by dihydrofolate reductase: BsLM_2123.
- L-Methionine <=> 4-Methylthio-2-oxobutanoic acid. L-Methionine + H2O + Oxygen <=> 4-Methylthio-2-oxobutanoic acid + Ammonia + Hydrogen peroxide (R00648, EC 1.4.3.2). Catalysed by L-amino-acid oxidase: BsLM_2020.
- Adenosine <=> Adenine. Adenosine + Orthophosphate <=> Adenine + alpha-D-Ribose 1-phosphate (R01561, EC 2.4.2.1). Catalysed by purine-nucleoside phosphorylase: BsLM_2299; purine-nucleoside phosphorylase: BsLM_2086; purine-nucleoside/S-methyl-5'-thioadenosine phosphorylase / adenosine deaminase: BsLM_1635.
- AMP <=> Adenine. AMP + Diphosphate <=> Adenine + 5-Phospho-alpha-D-ribose 1-diphosphate (R00190, EC 2.4.2.7). Catalysed by adenine phosphoribosyltransferase: BsLM_2733.
- 3',5'-Cyclic AMP <=> AMP. 3',5'-Cyclic AMP + H2O <=> AMP (R00191, EC 3.1.4.17). Catalysed by 3',5'-cyclic-nucleotide phosphodiesterase: BsLM_1930.
- dATP <=> dADP. dATP + Pyruvate <=> dADP + Phosphoenolpyruvate (R01138, EC 2.7.1.40). Catalysed by pyruvate kinase: BsLM_2898.
- dADP <=> dAMP. ATP + dAMP <=> ADP + dADP (R01547, EC 2.7.4.3). Catalysed by adenylate kinase: BsLM_0142.
- dAMP <=> Deoxyadenosine. dAMP + H2O <=> Deoxyadenosine + Orthophosphate (R02088, EC 3.1.3.5). Catalysed by 5'-nucleotidase: BsLM_3233; 2',3'-cyclic-nucleotide 2'-phosphodiesterase / 3'-nucleotidase / 5'-nucleotidase: BsLM_0818.
- Deoxyadenosine <=> Adenine. Deoxyadenosine + Orthophosphate <=> Adenine + 2-Deoxy-D-ribose 1-phosphate (R02557, EC 2.4.2.1). Catalysed by purine-nucleoside phosphorylase: BsLM_2299; purine-nucleoside phosphorylase: BsLM_2086.
- dAMP <=> Deoxyadenosine. ATP + Deoxyadenosine <=> ADP + dAMP (R02089, EC 2.7.1.76). Catalysed by deoxyadenosine/deoxycytidine kinase: BsLM_0017.
- Methanesulfonic acid <=> Sulfite. Methanesulfonic acid + Reduced FMN + Oxygen <=> FMN + Sulfite + H2O + Formaldehyde (R10206, EC 1.14.14.34, 1.14.14.5). Catalysed by alkanesulfonate monooxygenase: BsLM_0923.
- L-Methionine <=> L-Methionine S-oxide. L-Methionine + Thioredoxin disulfide + H2O <=> L-Methionine S-oxide + Thioredoxin (R02025, EC 1.8.4.14). Catalysed by L-methionine (R)-S-oxide reductase: BsLM_2948.
- Cob(I)yrinate a,c diamide <=> Adenosyl cobyrinate a,c diamide. Cob(I)yrinate a,c diamide + ATP <=> Adenosyl cobyrinate a,c diamide + Triphosphate (R05220, EC 2.5.1.17). Catalysed by cob(I)alamin adenosyltransferase: BsLM_3318.
- 1-(5'-Phosphoribosyl)-5-amino-4-imidazolecarboxamide <=> 5-Amino-4-imidazolecarboxyamide. 1-(5'-Phosphoribosyl)-5-amino-4-imidazolecarboxamide + Diphosphate <=> 5-Amino-4-imidazolecarboxyamide + 5-Phospho-alpha-D-ribose 1-diphosphate (R04378, EC 2.4.2.7). Catalysed by adenine phosphoribosyltransferase: BsLM_2733.
- Hypoxanthine <=> Adenine. Adenine + H2O <=> Hypoxanthine + Ammonia (R01244, EC 3.5.4.2). Catalysed by adenine deaminase: BsLM_0688, BsLM_1542.
- Hypoxanthine <=> Deoxyinosine. Deoxyinosine + Orthophosphate <=> Hypoxanthine + 2-Deoxy-D-ribose 1-phosphate (R02748, EC 2.4.2.1). Catalysed by purine-nucleoside phosphorylase: BsLM_2299; purine-nucleoside phosphorylase: BsLM_2086.
- IMP <=> Hypoxanthine. IMP + Diphosphate <=> Hypoxanthine + 5-Phospho-alpha-D-ribose 1-diphosphate (R01132, EC 2.4.2.8). Catalysed by hypoxanthine phosphoribosyltransferase: BsLM_0073.
- IMP <=> GMP. IMP + Ammonia + NADP+ <=> GMP + NADPH + H+ (R01134, EC 1.7.1.7). Catalysed by GMP reductase: BsLM_3208.
- Dimethylallyl diphosphate <=> tRNA containing 6-isopentenyladenosine. Dimethylallyl diphosphate + tRNA adenine <=> Diphosphate + tRNA containing 6-isopentenyladenosine (R01122, EC 2.5.1.75). Catalysed by tRNA dimethylallyltransferase: BsLM_1832.
- 3-Methyl-2-oxobutanoic acid <=> L-Valine. L-Valine + H2O + NAD+ <=> 3-Methyl-2-oxobutanoic acid + Ammonia + NADH + H+ (R01434, EC 1.4.1.9). Catalysed by leucine dehydrogenase: BsLM_2362.
- 3-Methyl-2-oxobutanoic acid <=> [Dihydrolipoyllysine-residue (2-methylpropanoyl)transferase] S-(2-methylpropanoyl)dihydrolipoyllysine. 3-Methyl-2-oxobutanoic acid + Enzyme N6-(lipoyl)lysine <=> [Dihydrolipoyllysine-residue (2-methylpropanoyl)transferase] S-(2-methylpropanoyl)dihydrolipoyllysine + CO2 (R01701, EC 1.2.4.4). Catalysed by 2-oxoisovalerate dehydrogenase E1 component subunit alpha: BsLM_2359; 2-oxoisovalerate dehydrogenase E1 component subunit beta: BsLM_2358.
- 2-Oxobutanoate <=> 2-(alpha-Hydroxypropyl)thiamine diphosphate. 2-Oxobutanoate + Thiamin diphosphate <=> 2-(alpha-Hydroxypropyl)thiamine diphosphate + CO2 (R10996, EC 1.2.4.4). Catalysed by 2-oxoisovalerate dehydrogenase E1 component subunit alpha: BsLM_2359; 2-oxoisovalerate dehydrogenase E1 component subunit beta: BsLM_2358.
- 2-(alpha-Hydroxypropyl)thiamine diphosphate <=> Enzyme N6-(S-propyldihydrolipoyl)lysine. 2-(alpha-Hydroxypropyl)thiamine diphosphate + Enzyme N6-(lipoyl)lysine <=> Enzyme N6-(S-propyldihydrolipoyl)lysine + Thiamin diphosphate (R10997, EC 1.2.4.4). Catalysed by 2-oxoisovalerate dehydrogenase E1 component subunit alpha: BsLM_2359; 2-oxoisovalerate dehydrogenase E1 component subunit beta: BsLM_2358.
- (S)-3-Methyl-2-oxopentanoic acid <=> L-Isoleucine. L-Isoleucine + NAD+ + H2O <=> (S)-3-Methyl-2-oxopentanoic acid + Ammonia + NADH + H+ (R02196, EC 1.4.1.9). Catalysed by leucine dehydrogenase: BsLM_2362.
- (S)-3-Methyl-2-oxopentanoic acid <=> [Dihydrolipoyllysine-residue (2-methylpropanoyl)transferase] S-(2-methylbutanoyl)dihydrolipoyllysine. (S)-3-Methyl-2-oxopentanoic acid + Enzyme N6-(lipoyl)lysine <=> [Dihydrolipoyllysine-residue (2-methylpropanoyl)transferase] S-(2-methylbutanoyl)dihydrolipoyllysine + CO2 (R04225, EC 1.2.4.4). Catalysed by 2-oxoisovalerate dehydrogenase E1 component subunit alpha: BsLM_2359; 2-oxoisovalerate dehydrogenase E1 component subunit beta: BsLM_2358.
- (S)-2-Methylbutanoyl-CoA <=> [Dihydrolipoyllysine-residue (2-methylpropanoyl)transferase] S-(2-methylbutanoyl)dihydrolipoyllysine. (S)-2-Methylbutanoyl-CoA + Enzyme N6-(dihydrolipoyl)lysine <=> CoA + [Dihydrolipoyllysine-residue (2-methylpropanoyl)transferase] S-(2-methylbutanoyl)dihydrolipoyllysine (R03174, EC 2.3.1.168). Catalysed by 2-oxoisovalerate dehydrogenase E2 component (dihydrolipoyl transacylase): BsLM_2357.
- alpha-D-Glucose <=> D-Fructose (R00878, EC 5.3.1.5). Catalysed by xylose isomerase: BsLM_1863.
- D-Fructose <=> D-Fructose 6-phosphate. ATP + D-Fructose <=> ADP + D-Fructose 6-phosphate (R00760, EC 2.7.1.4). Catalysed by fructokinase: BsLM_0612, BsLM_0643.
- D-Fructose 1-phosphate <=> Glycerone phosphate. D-Fructose 1-phosphate <=> Glycerone phosphate + D-Glyceraldehyde (R02568, EC 4.1.2.13). Catalysed by fructose-bisphosphate aldolase, class II: BsLM_3740.
- D-Fructose 1-phosphate <=> D-Fructose 1,6-bisphosphate. ATP + D-Fructose 1-phosphate <=> ADP + D-Fructose 1,6-bisphosphate (R13203, EC 2.7.1.56). Catalysed by 1-phosphofructokinase: BsLM_1529.
- D-Mannose <=> D-Mannose 6-phosphate. Protein N(pi)-phospho-L-histidine + D-Mannose <=> Protein histidine + D-Mannose 6-phosphate (R02630, EC 2.7.1.191). Catalysed by mannose PTS system EIIBCA component: BsLM_1260.
- D-Fructose <=> D-Fructose 1-phosphate. Protein N(pi)-phospho-L-histidine + D-Fructose <=> Protein histidine + D-Fructose 1-phosphate (R03232, EC 2.7.1.202). Catalysed by fructose PTS system EIIBC or EIIC component: BsLM_1530.
- alpha-D-Glucose <=> beta-D-Glucose (R01602, EC 5.1.3.3). Catalysed by aldose 1-epimerase: BsLM_1947.
- beta-D-Glucose <=> beta-D-Glucose 6-phosphate. ATP + beta-D-Glucose <=> ADP + beta-D-Glucose 6-phosphate (R01600, EC 2.7.1.2). Catalysed by glucokinase: BsLM_2443.
- alpha-D-Glucose <=> Dextrin. Dextrin + H2O <=> D-Glucose + Dextrin (R01791, EC 3.2.1.10). Catalysed by oligo-1,6-glucosidase: BsLM_0296, BsLM_3462.
- alpha-D-Glucose 6-phosphate <=> alpha-D-Glucose. Protein N(pi)-phospho-L-histidine + D-Glucose <=> Protein histidine + alpha-D-Glucose 6-phosphate (R02738, EC 2.7.1.199). Catalysed by sugar PTS system EIIA component: BsLM_2166; glucose PTS system EIICBA or EIICB component: BsLM_1478.
- CTP <=> CMP. CTP + H2O <=> CMP + Diphosphate (R00515, EC 3.6.1.-). Catalysed by nucleoside triphosphate pyrophosphatase: BsLM_2781.
- CMP <=> Cytidine. CMP + H2O <=> Cytidine + Orthophosphate (R00511, EC 3.1.3.5). Catalysed by 5'-nucleotidase: BsLM_3233; 2',3'-cyclic-nucleotide 2'-phosphodiesterase / 3'-nucleotidase / 5'-nucleotidase: BsLM_0818.
- Cytidine <=> Uridine. Cytidine + H2O <=> Uridine + Ammonia (R01878, EC 3.5.4.5). Catalysed by cytidine deaminase: BsLM_2488.
- Cytidine <=> Cytosine. Cytidine + Orthophosphate <=> Cytosine + alpha-D-Ribose 1-phosphate (R02296, EC 2.4.2.2). Catalysed by pyrimidine-nucleoside phosphorylase: BsLM_3983.
- CMP <=> Cytidine. ATP + Cytidine <=> ADP + CMP (R00513, EC 2.7.1.48). Catalysed by uridine kinase: BsLM_2702.
- CMP <=> Cytidine. UTP + Cytidine <=> UDP + CMP (R00516). Catalysed by uridine kinase: BsLM_2702.
- CMP <=> Cytidine. GTP + Cytidine <=> GDP + CMP (R00517, EC 2.7.1.48). Catalysed by uridine kinase: BsLM_2702.
- CMP <=> Cytidine. dATP + Cytidine <=> dADP + CMP (R01548). Catalysed by uridine kinase: BsLM_2702.
- CMP <=> Cytidine. dGTP + Cytidine <=> dGDP + CMP (R02091). Catalysed by uridine kinase: BsLM_2702.
- CMP <=> Cytidine. dCTP + Cytidine <=> dCDP + CMP (R02371). Catalysed by uridine kinase: BsLM_2702.
- CMP <=> Cytidine. dUTP + Cytidine <=> dUDP + CMP (R02372). Catalysed by uridine kinase: BsLM_2702.
- CDP <=> CMP. ATP + CMP <=> ADP + CDP (R00512, EC 2.7.4.25). Catalysed by CMP/dCMP kinase: BsLM_2235.
- dUDP <=> dUMP. ATP + dUMP <=> ADP + dUDP (R02098, EC 2.7.4.9). Catalysed by dTMP kinase: BsLM_0032.
- dUMP <=> dCMP. dCMP + H2O <=> dUMP + Ammonia (R01663, EC 3.5.4.12). Catalysed by dCMP deaminase: BsLM_2518.
- L-Lysine <=> (3S)-3,6-Diaminohexanoate (R00461, EC 5.4.3.2). Catalysed by lysine 2,3-aminomutase: BsLM_2095.
- D-Lysine <=> 6-Amino-2-oxohexanoate. D-Lysine + 2-Oxo acid <=> 6-Amino-2-oxohexanoate + D-Amino acid (R02851, EC 2.6.1.21). Catalysed by D-alanine transaminase: BsLM_1007.
- L-Serine <=> D-Serine (R00589, EC 5.1.1.10). Catalysed by amino-acid racemase: BsLM_3449.
- D-Serine <=> Pyruvate. D-Serine <=> Pyruvate + Ammonia (R00221, EC 4.3.1.18). Catalysed by D-serine dehydratase: BsLM_2330.
- L-Serine <=> Dehydroalanine. L-Serine <=> Dehydroalanine + H2O (R00590, EC 4.3.1.17). Catalysed by L-serine dehydratase: BsLM_1682, BsLM_1683.
- L-Serine <=> 5,10-Methylenetetrahydromethanopterin. L-Serine + 5,6,7,8-Tetrahydromethanopterin <=> 5,10-Methylenetetrahydromethanopterin + Glycine + H2O (R09099, EC 2.1.2.1). Catalysed by glycine hydroxymethyltransferase: BsLM_3717.
- Chitosan <=> D-Glucosaminide. Chitosan + H2O <=> D-Glucosaminide + Chitosan (R02833, EC 3.2.1.132). Catalysed by chitosanase: BsLM_2641.
- Chitobiose <=> N-Acetyl-D-glucosamine. Chitobiose + H2O <=> 2 N-Acetyl-D-glucosamine (R00022, EC 3.2.1.52). Catalysed by beta-N-acetylhexosaminidase: BsLM_0176.
- Uroporphyrinogen I <=> Coproporphyrinogen I. Uroporphyrinogen I <=> Coproporphyrinogen I + 4 CO2 (R04972, EC 4.1.1.37). Catalysed by uroporphyrinogen decarboxylase: BsLM_1053.
- Heme <=> Heme O. Heme + H2O + trans,trans-Farnesyl diphosphate <=> Heme O + Diphosphate (R07411, EC 2.5.1.141). Catalysed by heme o synthase: BsLM_1268, BsLM_1584.
- Heme O <=> Heme A. Heme O + H2O + 2 Acceptor <=> Heme A + 2 Reduced acceptor (R07412, EC 1.17.99.9). Catalysed by heme a synthase: BsLM_1583.
- Hydroxyproline <=> L-1-Pyrroline-3-hydroxy-5-carboxylate. Hydroxyproline + NAD+ <=> L-1-Pyrroline-3-hydroxy-5-carboxylate + NADH + H+ (R03291, EC 1.5.1.2). Catalysed by pyrroline-5-carboxylate reductase: BsLM_1364, BsLM_1960, BsLM_2333.
- Hydroxyproline <=> L-1-Pyrroline-3-hydroxy-5-carboxylate. Hydroxyproline + NADP+ <=> L-1-Pyrroline-3-hydroxy-5-carboxylate + NADPH + H+ (R03293, EC 1.5.1.2). Catalysed by pyrroline-5-carboxylate reductase: BsLM_1364, BsLM_1960, BsLM_2333.
- alpha-D-Ribose 1-phosphate <=> D-Ribose 5-phosphate (R01057, EC 5.4.2.2, 5.4.2.7). Catalysed by phosphoglucomutase: BsLM_0971; phosphopentomutase: BsLM_2300.
- UMP <=> UTP. UTP + H2O <=> UMP + Diphosphate (R00662, EC 3.6.1.-). Catalysed by nucleoside triphosphate pyrophosphatase: BsLM_2781.
- UMP <=> Uridine. UMP + H2O <=> Uridine + Orthophosphate (R00963, EC 3.1.3.5). Catalysed by 5'-nucleotidase: BsLM_3233; 2',3'-cyclic-nucleotide 2'-phosphodiesterase / 3'-nucleotidase / 5'-nucleotidase: BsLM_0818.
- UMP <=> Uracil. UMP + Diphosphate <=> Uracil + 5-Phospho-alpha-D-ribose 1-diphosphate (R00966, EC 2.4.2.9). Catalysed by uracil phosphoribosyltransferase: BsLM_3716; pyrimidine operon attenuation protein / uracil phosphoribosyltransferase: BsLM_1645.
- UMP <=> Uridine. UTP + Uridine <=> UDP + UMP (R00967). Catalysed by uridine kinase: BsLM_2702.
- UMP <=> Uridine. GTP + Uridine <=> GDP + UMP (R00968, EC 2.7.1.48). Catalysed by uridine kinase: BsLM_2702.
- UMP <=> Uridine. ITP + Uridine <=> IDP + UMP (R00970). Catalysed by uridine kinase: BsLM_2702.
- UMP <=> Uridine. dGTP + Uridine <=> dGDP + UMP (R01880). Catalysed by uridine kinase: BsLM_2702.
- UMP <=> Uridine. dTTP + Uridine <=> dTDP + UMP (R02097). Catalysed by uridine kinase: BsLM_2702.
- UMP <=> Uridine. dCTP + Uridine <=> dCDP + UMP (R02327). Catalysed by uridine kinase: BsLM_2702.
- UMP <=> Uridine. dUTP + Uridine <=> dUDP + UMP (R02332). Catalysed by uridine kinase: BsLM_2702.
- Thiamin diphosphate <=> Thiamin monophosphate. Thiamin diphosphate + H2O <=> Thiamin monophosphate + Orthophosphate (R00615, EC 3.6.1.-). Catalysed by ribosome biogenesis GTPase / thiamine phosphate phosphatase: BsLM_1676.
- Thiamin diphosphate <=> Thiamin triphosphate. Thiamin diphosphate + ADP <=> Thiamin triphosphate + AMP (R11319, EC 2.7.4.3). Catalysed by adenylate kinase: BsLM_0142.
- Inositol 1-phosphate <=> myo-Inositol. Inositol 1-phosphate + H2O <=> myo-Inositol + Orthophosphate (R01185, EC 3.1.3.25). Catalysed by myo-inositol-1(or 4)-monophosphatase: BsLM_1562.
- myo-Inositol <=> 2,4,6/3,5-Pentahydroxycyclohexanone. myo-Inositol + NAD+ <=> 2,4,6/3,5-Pentahydroxycyclohexanone + NADH + H+ (R01183, EC 1.1.1.18). Catalysed by myo-inositol 2-dehydrogenase / D-chiro-inositol 1-dehydrogenase: BsLM_0581, BsLM_2751, BsLM_4013.
- 2,4,6/3,5-Pentahydroxycyclohexanone <=> 3D-3,5/4-Trihydroxycyclohexane-1,2-dione. 2,4,6/3,5-Pentahydroxycyclohexanone <=> 3D-3,5/4-Trihydroxycyclohexane-1,2-dione + H2O (R02782, EC 4.2.1.44). Catalysed by inosose dehydratase: BsLM_1979, BsLM_4015.
- 3D-3,5/4-Trihydroxycyclohexane-1,2-dione <=> 5-Deoxy-D-glucuronate. 3D-3,5/4-Trihydroxycyclohexane-1,2-dione + H2O <=> 5-Deoxy-D-glucuronate (R08603, EC 3.7.1.22). Catalysed by 3D-(3,5/4)-trihydroxycyclohexane-1,2-dione acylhydrolase (decyclizing): BsLM_4016.
- 5-Deoxy-D-glucuronate <=> 2-Deoxy-5-keto-D-gluconic acid (R08503, EC 5.3.1.30). Catalysed by 5-deoxy-glucuronate isomerase: BsLM_4018.
- Links Menaquinol and Menaquinone. 2 Menaquinol + Oxygen + n H+ <=> 2 Menaquinone + 2 H2O + n H+ (R09492, EC 7.1.1.5). Catalysed by cytochrome aa3-600 menaquinol oxidase subunit II: BsLM_3848; cytochrome aa3-600 menaquinol oxidase subunit I: BsLM_3847; cytochrome aa3-600 menaquinol oxidase subunit III: BsLM_3846; cytochrome aa3-600 menaquinol oxidase subunit IV: BsLM_3845.
- Menaquinone <=> Menaquinol. Menaquinone + H+ + NADH <=> Menaquinol + NAD+ (R02964, EC 1.6.5.2). Catalysed by NAD(P)H dehydrogenase (quinone): BsLM_0940.
- 2-Polyprenyl-6-methoxy-1,4-benzoquinone <=> 2-Polyprenyl-3-methyl-6-methoxy-1,4-benzoquinone. 2-Polyprenyl-6-methoxy-1,4-benzoquinone + S-Adenosyl-L-methionine <=> 2-Polyprenyl-3-methyl-6-methoxy-1,4-benzoquinone + S-Adenosyl-L-homocysteine (R08774). Catalysed by demethylmenaquinone methyltransferase / 2-methoxy-6-polyprenyl-1,4-benzoquinol methylase: BsLM_2219.
- Links Ubiquinol and Ubiquinone. 2 Ubiquinol + Oxygen + 4 H+ <=> 2 Ubiquinone + 2 H2O + 4 H+ (R11325, EC 7.1.1.7). Catalysed by cytochrome bd ubiquinol oxidase subunit I: BsLM_3057, BsLM_3915; cytochrome bd ubiquinol oxidase subunit II: BsLM_3058, BsLM_3914.
- L-Homocysteine <=> Hydrogen sulfide. L-Homocysteine + H2O <=> Hydrogen sulfide + Ammonia + 2-Oxobutanoate (R01283, EC 4.4.1.2). Catalysed by cystathionine gamma-lyase / homocysteine desulfhydrase: BsLM_2694.
- L-Homocysteine <=> L-Methionine. S-Methyl-L-methionine + L-Homocysteine <=> 2 L-Methionine (R11063, EC 2.1.1.10). Catalysed by homocysteine S-methyltransferase: BsLM_0246.
